blankName (JBiaggi/GECKO): Aminoacyl-tRNA biosynthesis
Organism: Yarrowia lipolytica CLIB122
29 reactions and 26 genes.

- ATP + L-threonine + tRNA(Thr) + 4.41098 prot_Q6CHF9 -> diphosphate + AMP + Thr-tRNA(Thr)_C14H24NO12PR2(C5H8O6PR)n in the cytoplasm. threonyl-tRNA synthetase, encoded by YALI0A09427g.
- ATP + L-threonine + tRNA(Thr) + 5.05619 prot_Q6C234 -> diphosphate + AMP + Thr-tRNA(Thr)_C14H24NO12PR2(C5H8O6PR)n in the cytoplasm. threonyl-tRNA synthetase, encoded by YALI0F11231g.
- ATP [mitochondrion] + L-threonine [mitochondrion] + tRNA(Thr), mitchondrial [mitochondrion] + 4.41098 prot_Q6CHF9 [cytoplasm] -> diphosphate [mitochondrion] + AMP [mitochondrion] + Thr-tRNA(Thr)_C14H24NO12PR2(C5H8O6PR)n [mitochondrion]. threonyl-tRNA synthetase, encoded by YALI0A09427g.
- ATP [mitochondrion] + L-threonine [mitochondrion] + tRNA(Thr), mitchondrial [mitochondrion] + 5.05619 prot_Q6C234 [cytoplasm] -> diphosphate [mitochondrion] + AMP [mitochondrion] + Thr-tRNA(Thr)_C14H24NO12PR2(C5H8O6PR)n [mitochondrion]. threonyl-tRNA synthetase, encoded by YALI0F11231g.
- ATP + L-tyrosine + tRNA(Tyr) + 2.62669 prot_Q6CBV3 -> diphosphate + AMP + Tyr-tRNA(Tyr) in the cytoplasm. tyrosyl-tRNA synthetase, encoded by YALI0C15224g.
- ATP [mitochondrion] + L-tyrosine [mitochondrion] + tRNA(Tyr), mitchondrial [mitochondrion] + 0.263447 prot_Q6C474 [cytoplasm] -> diphosphate [mitochondrion] + AMP [mitochondrion] + Tyr-tRNA(Tyr) [mitochondrion]. tyrosyl-tRNA synthetase, encoded by YALI0E29139g.
- L-alanine + ATP + tRNA(Ala) + 0.242211 prot_Q6CFS9 -> diphosphate + Ala-tRNA(Ala)_C13H22NO11PR2(C5H8O6PR)n + AMP in the cytoplasm. alanyl-tRNA synthetase, encoded by YALI0B04180g.
- ATP + L-arginine + tRNA(Arg) + 0.34731 prot_Q6C5H6 -> diphosphate + Arg-tRNA(Arg)_C21H33N9O11PR(C5H8O6PR)n + AMP in the cytoplasm. arginyl-tRNA synthetase, encoded by YALI0E17985g.
- L-arginine [mitochondrion] + tRNA(Arg), mitchondrial [mitochondrion] + ATP [mitochondrion] + 0.34731 prot_Q6C5H6 [cytoplasm] -> diphosphate [mitochondrion] + Arg-tRNA(Arg)_C21H33N9O11PR(C5H8O6PR)n [mitochondrion] + AMP [mitochondrion]. arginyl-tRNA synthetase, encoded by YALI0E17985g.
- ATP + L-asparagine + tRNA(Asn) + 1.60441 prot_Q6C6Z7 -> diphosphate + Asn-tRNA(Asn)_C14H23N2O12PR2(C5H8O6PR)n + AMP in the cytoplasm. Asparaginyl-tRNA synthetase, encoded by YALI0E05005g.
- L-asparagine [mitochondrion] + tRNA(Asn), mitchondrial [mitochondrion] + ATP [mitochondrion] + 1.46238 prot_Q6C700 [cytoplasm] -> diphosphate [mitochondrion] + Asn-tRNA(Asn)_C14H23N2O12PR2(C5H8O6PR)n [mitochondrion] + AMP [mitochondrion]. asparaginyl-tRNA synthetase, miotchondrial, encoded by YALI0E04939g.
- ATP + L-aspartate + tRNA(Asp) + 0.859834 prot_Q6C868 -> diphosphate + Asp-tRNA(Asp)_C14H22NO13PR2(C5H8O6PR)n + AMP in the cytoplasm. Aspartyl-tRNA synthetase, encoded by YALI0D22264g.
- L-aspartate [mitochondrion] + tRNA(Asp), mitchondrial [mitochondrion] + ATP [mitochondrion] + 3.01368 prot_Q6C0A5 [cytoplasm] -> diphosphate [mitochondrion] + Asp-tRNA(Asp)_C14H22NO13PR2(C5H8O6PR)n [mitochondrion] + AMP [mitochondrion]. Aspartyl-tRNA synthetase, encoded by YALI0F26433g.
- ATP + L-cysteine + tRNA(Cys) + 0.16349 prot_Q6C909 -> diphosphate + Cys-tRNA(Cys)_C18H26N6O11PSR(C5H8O6PR)n + AMP in the cytoplasm. cysteinyl-tRNA synthetase, encoded by YALI0D15268g.
- L-glutamine + ATP + tRNA(Gln) + 4.61993 prot_Q6CD53 -> diphosphate + Gln-tRNA(Gln)_C20H29N7O12PR(C5H8O6PR)n + AMP in the cytoplasm. glutaminyl-tRNA synthetase, encoded by YALI0C03674g.
- ATP + L-glutamate + tRNA(Glu) + 6.39553 prot_Q6C4A4 -> diphosphate + Glu-tRNA(Glu)_C20H28N6O13PR(C5H8O6PR)n + AMP in the cytoplasm. glutamyl-tRNA synthetase, encoded by YALI0E28468g.
- L-glutamate [mitochondrion] + ATP [mitochondrion] + tRNA(Glu), mitchondrial [mitochondrion] + 7.41351 prot_Q6C5H9 [cytoplasm] -> diphosphate [mitochondrion] + AMP [mitochondrion] + Glu-tRNA(Glu)_C20H28N6O13PR(C5H8O6PR)n [mitochondrion]. glutamyl-tRNA synthetase, encoded by YALI0E17919g.
- ATP + L-glycine + tRNA(Gly) + 5.83282 prot_Q6C5W5 -> diphosphate + Gly-tRNA(Gly)_C12H20NO11PR2(C5H8O6PR)n + AMP in the cytoplasm. glycyl-tRNA synthetase, encoded by YALI0E14597g.
- ATP + L-histidine + tRNA(His) + 0.419875 prot_Q6C624 -> diphosphate + His-tRNA(His)_C16H24N3O11PR2(C5H8O6PR)n + AMP in the cytoplasm. histidyl-tRNA synthetase, encoded by YALI0E13123g.
- ATP [mitochondrion] + L-histidine [mitochondrion] + tRNA(His), mitchondrial [mitochondrion] + 0.419875 prot_Q6C624 [cytoplasm] -> diphosphate [mitochondrion] + AMP [mitochondrion] + His-tRNA(His)_C16H24N3O11PR2(C5H8O6PR)n [mitochondrion]. histidyl-tRNA synthetase, encoded by YALI0E13123g.
- ATP + L-lysine + tRNA(Lys) + 0.406182 prot_Q6C1H2 -> diphosphate + Lys-tRNA(Lys) + AMP in the cytoplasm. lysyl-tRNA synthetase, encoded by YALI0F16291g.
- ATP [mitochondrion] + L-lysine [mitochondrion] + tRNA(Lys), mitchondrial [mitochondrion] + 0.373894 prot_Q6C814 [cytoplasm] -> diphosphate [mitochondrion] + AMP [mitochondrion] + Lys-tRNA(Lys) [mitochondrion]. lysyl-tRNA synthetase, encoded by YALI0D23639g.
- ATP + L-methionine + tRNA(Met) + 0.927844 prot_Q6BZY8 -> diphosphate + Met-tRNA(Met)_C20H30N6O11PSR(C5H8O6PR)n + AMP in the cytoplasm. methionyl-tRNA synthetase, encoded by YALI0F29843g.
- ATP [mitochondrion] + L-methionine [mitochondrion] + tRNA(Met), mitchondrial [mitochondrion] + 0.676389 prot_Q6CAE1 [cytoplasm] -> diphosphate [mitochondrion] + AMP [mitochondrion] + Met-tRNA(Met)_C20H30N6O11PSR(C5H8O6PR)n [mitochondrion]. methionyl-tRNA synthetase, encoded by YALI0D03619g.
- ATP + L-phenylalanine + tRNA(Phe) + 0.0306859 prot_Q6C4X4 + 0.0255201 prot_Q6C8V7 -> diphosphate + AMP + Phe-tRNA(Phe)_C19H26NO11PR2(C5H8O6PR)n in the cytoplasm. phenylalanyl-tRNA synthetase, encoded by YALI0E22979g and YALI0D16643g.
- ATP [mitochondrion] + L-phenylalanine [mitochondrion] + tRNA(Phe), mitchondrial [mitochondrion] + 0.0235098 prot_Q6CBI1 [cytoplasm] -> diphosphate [mitochondrion] + AMP [mitochondrion] + Phe-tRNA(Phe)_C19H26NO11PR2(C5H8O6PR)n [mitochondrion]. phenylalanyl-tRNA synthetase, encoded by YALI0C18535g.
- ATP + L-proline + tRNA(Pro) + 0.822242 prot_Q6C6Z6 -> H+_p+1 + diphosphate + AMP + Pro-tRNA(Pro) in the cytoplasm. prolyl-tRNA synthetase, encoded by YALI0E05027g.
- ATP + L-serine + tRNA(Ser) + 3.71866 prot_Q6CFL2 -> diphosphate + AMP + Ser-tRNA(Ser)_C13H22NO12PR2(C5H8O6PR)n in the cytoplasm. seryl-tRNA synthetase, encoded by YALI0B05918g.
- ATP + L-serine + tRNA(Ser) + 3.70983 prot_Q6C350 -> diphosphate + AMP + Ser-tRNA(Ser)_C13H22NO12PR2(C5H8O6PR)n in the cytoplasm. seryl-tRNA synthetase, encoded by YALI0F02629g.

Genes: YALI0A09427g, YALI0F11231g, YALI0C15224g, YALI0E29139g, YALI0B04180g, YALI0E17985g, YALI0E05005g, YALI0E04939g, YALI0D22264g, YALI0F26433g, YALI0D15268g, YALI0C03674g, YALI0E28468g, YALI0E17919g, YALI0E14597g, YALI0E13123g, YALI0F16291g, YALI0D23639g, YALI0F29843g, YALI0D03619g, YALI0E22979g, YALI0D16643g, YALI0C18535g, YALI0E05027g, YALI0B05918g, YALI0F02629g